Pathway: Degradation of aromatic compounds - Legionella pneumophila Corby
KEGG pathway lpc01220
Organism: Legionella pneumophila Corby (Prokaryotes > Bacteria > other Gammaproteobacteria > Legionella)
Projected from a reference pathway through KEGG orthologs, so not all of it need apply to this organism.
Class: Pathway map

Microorganisms are known to be capable of degrading diverse chemical substances including man-made chemicals in the environment that are mostly aromatic compounds. This diagram illustrates combination patterns of reaction modules for biodegradation of aromatic compounds, consisting of three main types of ring dihydroxylation modules, followed by meta- or ortho-cleavage modules, together with an optional preprocessing module for converting methyl group to carboxyl group on the aromatic ring.

## Reactions
- 4-Hydroxy-2-oxopentanoate => Pyruvate + Acetaldehyde. Acetaldehyde + Pyruvate <=> 4-Hydroxy-2-oxopentanoate (R00750, EC 4.1.3.39). Catalysed by 4-hydroxy 2-oxovalerate aldolase: LPC_0455.
- Phenol => 4-Hydroxybenzoate. 4-Hydroxybenzoate <=> Phenol + CO2 (R01238, EC 4.1.1.61). Catalysed by flavin prenyltransferase: ubiX (LPC_3169).
- 1-Hydroxymethylnaphthalene => 1-Naphthaldehyde. 1-Hydroxymethylnaphthalene + NAD+ <=> 1-Naphthaldehyde + NADH + H+ (R06917, EC 1.1.1.1). Catalysed by alcohol dehydrogenase, propanol-preferring: adhT (LPC_1984).
- (2-Naphthyl)methanol => 2-Naphthaldehyde. (2-Naphthyl)methanol + NAD+ <=> 2-Naphthaldehyde + NADH + H+ (R06927, EC 1.1.1.1). Catalysed by alcohol dehydrogenase, propanol-preferring: adhT.
